AGORA 1.03 Campylobacter coli JV20: Sulfur metabolism
Organism: Campylobacter coli JV20
5 reactions and 4 genes.

1. AMP,sulfite:(FAD) oxidoreductase
   AMP + Flavin adenine dinucleotide oxidized + 2 proton + Sulfite <-> 5-adenylyl sulfate(2-) + Flavin adenine dinucleotide reduced  (cytosol)

2. L-Homocysteine hydrogen-sulfide-lyase (deaminating)
   Water + L-homocysteine <-> 2-Oxobutanoate + Hydrogen sulfide + Ammonium  (cytosol)

3. Sulfate adenyltransferase, EC 2.7.7.4
   ATP + GTP + Water + sulfate -> 5-adenylyl sulfate(2-) + GDP + hydrogenphosphate + Diphosphate  (cytosol)
   Genes: 864566.3.peg.1636 and 864566.3.peg.1637

4. sulfite reductase (NADPH2)
   5 proton + 3 Nicotinamide adenine dinucleotide phosphate - reduced + Sulfite -> 3 Water + Hydrogen sulfide + 3 Nicotinamide adenine dinucleotide phosphate  (cytosol)

5. Thioredoxin reductase (EC 1.8.1.9)
   proton + Nicotinamide adenine dinucleotide phosphate - reduced + Oxidized thioredoxin <-> Nicotinamide adenine dinucleotide phosphate + Reduced thioredoxin  (cytosol)
   Genes: 864566.3.peg.1058 or 864566.3.peg.1481

Genes: 864566.3.peg.1636, 864566.3.peg.1637, 864566.3.peg.1058, 864566.3.peg.1481